Others in Salmonella enterica subsp enterica serovar Enteritidis str CDC 2010K 1559
Subsystem of AGORA2 Salmonella enterica subsp enterica serovar Enteritidis str CDC 2010K 1559, a genome-scale metabolic model of Salmonella enterica subsp enterica serovar Enteritidis str CDC 2010K 1559, version 2.01. It holds 5 reactions and 6 genes.

1. Carnityl-CoA dehydratse, EC 4.2.1.149
   L-Carnitinyl-CoA <=> crotonobetainyl-CoA + H2O  (cytosol)
   Genes: SEEE1559_RS28770

2. 2,3-dihydroxybenzoate adenylate synthase, EC 2.7.7.58
   2,3-Dihydroxybenzoate + ATP + H+ => (2,3-Dihydroxybenzoyl)adenylate + Diphosphate  (cytosol)
   Genes: SEEE1559_RS45700

3. NADPH protein-disulfide oxidoreductase
   NADP+ + Protein dithiol <=> H+ + NADPH + Protein disulfide  (cytosol)
   Genes: SEEE1559_RS38625

4. Tricarballylate oxidase
   Ubiquinone-8 + Tricarballylate => cis-Aconitate + Ubiquinol-8  (cytosol)
   Genes: SEEE1559_RS33300 and SEEE1559_RS33295

5. Peptide-methionine thioredoxin-disulfide S-oxidoreductase
   H2O + Peptide-L-methionine + Oxidized thioredoxin <=> Peptide-L-methionine (R)-S-oxide + Reduced thioredoxin  (cytosol)
   Genes: SEEE1559_RS33730